Lactobacillus agilis strain UMNLA4 (Tjmoutinho/Lactobacillus): Reactions with no subsystem (part 1 of 2)
Organism: Ligilactobacillus agilis
273 reactions and 205 genes.

- H2O + N-Acyl-L-aspartate <-> L-Aspartate + Carboxylic acid in the cytosol. N-Acyl-L-aspartate amidohydrolase (EC 3.5.1.15), encoded by 1601_._13_._peg_._792.
- H2O + gly-asp-L <-> Glycine + L-Aspartate in the cytosol. aminopeptidase (EC 3.4.13.18), encoded by 1601_._13_._peg_._941 or 1601_._13_._peg_._244.
- H2O + Gly-Phe <-> Glycine + L-Phenylalanine in the cytosol. Gly-Phe aminopeptidase (EC 3.4.11.2), encoded by 1601_._13_._peg_._941 or 1601_._13_._peg_._244.
- H2O + L-alanylglycine <-> Glycine + L-Alanine in the cytosol. aminopeptidase (EC 3.4.13.18), encoded by 1601_._13_._peg_._941 or 1601_._13_._peg_._244.
- H2O + Gly-Tyr <-> Glycine + L-Tyrosine in the cytosol. Gly-Try aminopeptidase (EC 3.4.11.2), encoded by 1601_._13_._peg_._941 or 1601_._13_._peg_._244.
- H2O + Gly-Gln <-> Glycine + L-Glutamine in the cytosol. aminopeptidase (EC 3.4.13.18), encoded by 1601_._13_._peg_._941 or 1601_._13_._peg_._244.
- H2O + Gly-Cys <-> Glycine + L-Cysteine in the cytosol. Gly-Cys aminopeptidase (EC 3.4.11.2), encoded by 1601_._13_._peg_._941 or 1601_._13_._peg_._244.
- H2O + gly-glu-L <-> L-Glutamate + Glycine in the cytosol. methionyl aminopeptidase, encoded by 1601_._13_._peg_._941 or 1601_._13_._peg_._244.
- ATP + L-Glutamate + 10-Formyltetrahydrofolate -> ADP + Phosphate + H+ + 10-Formyl-THF-L-glutamate in the cytosol. 10-Formyltetrahydrofolate:L-glutamate ligase (ADP-forming) (EC 6.3.2.12, 6.3.2.17), encoded by 1601_._13_._peg_._1164 and 1601_._13_._peg_._1164.
- H2O + ala-L-glu-L <-> L-Glutamate + L-Alanine in the cytosol. methionyl aminopeptidase, encoded by 1601_._13_._peg_._941 or 1601_._13_._peg_._244.
- 2-Oxoglutarate + 4-Hydroxy-L-glutamate <-> L-Glutamate + 4-Hydroxy-2-oxoglutarate in the cytosol. 4-Hydroxy-L-glutamate:2-oxoglutarate aminotransferase (EC 2.6.1.23), encoded by 1601_._13_._peg_._1547 or 1601_._13_._peg_._1617 or 1601_._13_._peg_._2202 or 1601_._13_._peg_._370 or 1601_._13_._peg_._376.
- ATP + L-Glutamate + H+ <-> ADP + L-Glutamyl 1-phosphate in the cytosol. ATP:L-glutamate 1-phosphotransferase (EC 2.7.2.13), encoded by 1601_._13_._peg_._1975.
- 41.2914 ATP + 0.00793966 NAD + 0.00793966 NADP + 0.00793966 CoA + 0.00793966 FAD + 0.00793966 Pyridoxal phosphate + 0.00793966 S-Adenosyl-L-methionine + 0.261005 L-Glutamate + 0.00793966 Heme + 0.00793966 Mn2+ + 0.409331 Glycine + 0.00793966 Zn2+ + 0.267561 L-Alanine + 0.0424026 GTP + 0.323695 L-Lysine + 0.148326 L-Aspartate + 0.00793966 GSH + 0.00793966 Sulfate + 0.193398 L-Arginine + 0.0261242 CTP + 0.261005 L-Glutamine + 0.216753 L-Serine + 0.00793966 TPP + 0.00793966 Cu2+ + 0.113498 L-Methionine + 0.0282247 UTP + 0.00793966 Ca2+ + 0.0544956 L-Tryptophan + 0.176189 L-Phenylalanine + 41.257 H+ + 0.11104 L-Tyrosine + 0.056954 L-Cysteine + 0.00793966 Tetrahydrofolate + 0.00793966 Cl- + 0.34746 L-Leucine + 0.015768 dATP + 0.00793966 Putrescine + 0.0819482 L-Histidine + 0.161028 L-Proline + 0.148326 L-Asparagine + 0.00793966 Co2+ + 0.307716 L-Valine + 0.186842 L-Threonine + 0.00793966 Calomide + 0.00793966 10-Formyltetrahydrofolate + 0.00793966 K+ + 0.00793966 Riboflavin + 0.0111078 dGTP + 0.00793966 Mg + 0.00793966 Spermidine + 0.270429 L-Isoleucine + 0.00793966 5-Methyltetrahydrofolate + 0.0111078 dCTP + 0.015768 TTP + 0.00793966 Siroheme + 0.00180606 Bactoprenyl diphosphate + 0.00793966 Fe2+ + 0.00793966 fe3 + 0.00180606 tcam + 0.00793966 ACP + 0.00793966 2-Demethylmenaquinone 8 + 0.00793966 Menaquinone 8 + 0.00858713 phosphatidylethanolamine dioctadecanoyl + 0.00858713 Phosphatidylglycerol dioctadecanoyl + 0.00793966 Ubiquinone-8 + 0.00180606 Peptidoglycan polymer (n subunits) + 0.00180606 glycerol teichoic acid (n=45), linked, unsubstituted + 0.00180606 glycerol teichoic acid (n=45), linked, D-ala substituted + 0.00180606 glycerol teichoic acid (n=45), linked, glucose substituted + 0.00858713 Diisoheptadecanoylphosphatidylethanolamine + 0.00858713 Dianteisoheptadecanoylphosphatidylethanolamine + 0.00858713 Diisoheptadecanoylphosphatidylglycerol + 0.00858713 Dianteisoheptadecanoylphosphatidylglycerol + 0.00180606 Stearoyllipoteichoic acid (n=24), linked, unsubstituted + 0.00180606 Isoheptadecanoyllipoteichoic acid (n=24), linked, unsubstituted + 0.00180606 Anteisoheptadecanoyllipoteichoic acid (n=24), linked, unsubstituted + 0.00180606 Stearoyllipoteichoic acid (n=24), linked, glucose substituted + 0.00180606 Isoheptadecanoyllipoteichoic acid (n=24), linked, glucose substituted + 0.00180606 Anteisoheptadecanoyllipoteichoic acid (n=24), linked, glucose substituted + 0.00180606 Stearoyllipoteichoic acid (n=24), linked, N-acetyl-D-glucosamine + 0.00180606 Isoheptadecanoyllipoteichoic acid (n=24), linked, N-acetyl-D-glucosamine + 0.00180606 Anteisoheptadecanoyllipoteichoic acid (n=24), linked, N-acetyl-D-glucosamine + 0.00180606 Stearoyllipoteichoic acid (n=24), linked, D-alanine substituted + 0.00180606 Isoheptadecanoyllipoteichoic acid (n=24), linked, D-alanine substituted + 0.00180606 Anteisoheptadecanoyllipoteichoic acid (n=24), linked, D-alanine substituted + 0.00858713 Stearoylcardiolipin (B. subtilis) + 0.00858713 Isoheptadecanoylcardiolipin (B. subtilis) + 0.00858713 Anteisoheptadecanoylcardiolipin (B. subtilis) + Protein biosynthesis + DNA replication + RNA transcription -> 45.354 H2O + 41.257 ADP + 41.2491 Phosphate + 0.184898 PPi + 0.00793966 Dimethylbenzimidazole + 0.00793966 Cobinamide + Biomass + 0.00793966 apo-ACP + 0.00722423 Peptidoglycan polymer (n-1 subunits) in the cytosol. GramPositiveBiomass auto biomass, no gene assigned.
- Undecaprenyl-diphospho-N-acetylmuramoyl--N-acetylglucosamine-L-ala-D-glu-meso-2-6-diaminopimeloyl-D-ala-D-ala + Peptidoglycan polymer (n-1 subunits) <-> Bactoprenyl diphosphate + Peptidoglycan polymer (n subunits) in the cytosol. Peptidoglycan subunit synthesis, encoded by 1601_._13_._peg_._1452 or 1601_._13_._peg_._1621 or 1601_._13_._peg_._2155 or 1601_._13_._peg_._2246.
- Prenol-45n teichoic acid-alanine substituted + Peptidoglycan polymer (n-1 subunits) -> H+ + Undecaprenylphosphate + glycerol teichoic acid (n=45), linked, D-ala substituted in the cytosol. Teichoic acid (D-alanine substituted) export (EC 3.6.3.40), no gene assigned.
- Prenol-45n teichoic acid + Peptidoglycan polymer (n-1 subunits) -> H+ + Undecaprenylphosphate + glycerol teichoic acid (n=45), linked, unsubstituted in the cytosol. Teichoic acid (unsubstituted) export (EC 3.6.3.40), no gene assigned.
- Prenol-45n teichoic acid-glucose substituted + Peptidoglycan polymer (n-1 subunits) -> H+ + Undecaprenylphosphate + glycerol teichoic acid (n=45), linked, glucose substituted in the cytosol. Teichoic acid (glucose substituted) export (EC 3.6.3.40), no gene assigned.
- H2O + ala-L-Thr-L <-> L-Alanine + L-Threonine in the cytosol. methionyl aminopeptidase, encoded by 1601_._13_._peg_._941 or 1601_._13_._peg_._244.
- H2O + Ala-Gln <-> L-Alanine + L-Glutamine in the cytosol. aminopeptidase (EC 3.4.13.18), encoded by 1601_._13_._peg_._941 or 1601_._13_._peg_._244.
- H2O + ala-L-asp-L <-> L-Alanine + L-Aspartate in the cytosol. aminopeptidase (EC 3.4.13.18), encoded by 1601_._13_._peg_._941 or 1601_._13_._peg_._244.
- H2O + Ala-His <-> L-Alanine + L-Histidine in the cytosol. aminopeptidase (EC 3.4.13.18), encoded by 1601_._13_._peg_._941 or 1601_._13_._peg_._244.
- H2O + H+ + met-L-ala-L <-> L-Alanine + L-Methionine in the cytosol. methionyl aminopeptidase, encoded by 1601_._13_._peg_._941 or 1601_._13_._peg_._244.
- H2O + Gly-Met <-> Glycine + L-Methionine in the cytosol. aminopeptidase (EC 3.4.13.18), encoded by 1601_._13_._peg_._941 or 1601_._13_._peg_._244.
- H2O + Gly-Leu <-> Glycine + L-Leucine in the cytosol. Gly-Leu aminopeptidase (EC 3.4.11.2), encoded by 1601_._13_._peg_._941 or 1601_._13_._peg_._244.
- H2O + Glycodeoxycholate <-> Glycine + Deoxycholate in the cytosol. Glycodeoxycholate amidohydrolase (EC 3.5.1.24), encoded by 1601_._13_._peg_._1593 or 1601_._13_._peg_._557.
- H2O + gly-asn-L <-> Glycine + L-Asparagine in the cytosol. methionyl aminopeptidase, encoded by 1601_._13_._peg_._941 or 1601_._13_._peg_._244.
- H2O + Taurodeoxycholate <-> Taurine + Deoxycholate in the cytosol. Taurodeoxycholate amidohydrolase (EC 3.5.1.24), encoded by 1601_._13_._peg_._1593 or 1601_._13_._peg_._557.
- H2O + 2 NAD + L-Histidinol <-> 2 NADH + 3 H+ + L-Histidine in the cytosol. L-Histidinol:NAD+ oxidoreductase (EC 1.1.1.23), encoded by 1601_._13_._peg_._1528.
- ATP + L-Tyrosine + L-Cysteine + 1-deoxy-D-xylulose5-phosphate -> H2O + CO2 + PPi + AMP + L-Alanine + 2 H+ + 4-Methyl-5--2-phosphoethyl-thiazole + 4-Hydroxy-benzylalcohol in the cytosol. thiazole phosphate synthesis, encoded by 1601_._13_._peg_._1202.
- H2O + O-Acylcarnitine <-> Carboxylic acid + H+ + Carnitine in the cytosol. O-Acylcarnitine acylhydrolase (EC 3.1.1.28), encoded by 1601_._13_._peg_._1693.
- H2O + Acyl-CoA <-> CoA + Carboxylic acid + 2 H+ in the cytosol. Acyl-CoA hydrolase (EC 3.1.2.18, 3.1.2.19, 3.1.2.20), encoded by 1601_._13_._peg_._1812.
- H2O + Amide <-> NH3 + Carboxylic acid in the cytosol. rxn07056 (EC 3.5.1.1, 3.5.1.12, 3.5.1.19), encoded by 1601_._13_._peg_._2152 or 1601_._13_._peg_._2206.
- Citrate <-> Isocitrate in the cytosol. citrate hydroxymutase (EC 4.2.1.3), encoded by 1601_._13_._peg_._1664.
- CoA + Myristoyl-ACP <-> Myristoyl-CoA + ACP in the cytosol. [Acyl-carrier-protein] acetyltransferase, encoded by 1601_._13_._peg_._1682.
- CoA + H+ + Octodecanoyl-ACP <-> strcoa + ACP in the cytosol. stearyl-ACP:[acyl-carrier-protein] transferase (EC 2.3.1.3), encoded by 1601_._13_._peg_._1682.
- CoA + 2 H+ + 13-methyl-tetra-decanoyl-ACP <-> fa3coa + ACP in the cytosol. 13-methyl-tetra-decanoyl-ACP:[acyl-carrier-protein] transferase (EC 2.3.1.0), encoded by 1601_._13_._peg_._1682.
- 2-Methylbutyryl-CoA + ACP <-> CoA + H+ + 2-methylbutyryl-ACP in the cytosol. 2-methylbutanoyl-CoA:[acyl-carrier-protein] transferase (EC 2.3.1.0), encoded by 1601_._13_._peg_._1682.
- Malonyl-acyl-carrierprotein- + 2-methylbutyryl-ACP -> CO2 + ACP + 4-methyl-3-oxo-hexanoyl-ACP in the cytosol. 4-methyl-3-oxo-hexanoyl-ACP:malonyl-[acyl-carrier-protein] C-acyltransferase (decarboxylating) (EC 2.3.1.0), encoded by (1601_._13_._peg_._1680 or 1601_._13_._peg_._1735) and 1601_._13_._peg_._1684.
- Isobutyryl-CoA + ACP <-> CoA + H+ + isobutyryl-ACP in the cytosol. 2-methylpropionyl-CoA:[acyl-carrier-protein] transferase (EC 2.3.1.0), encoded by 1601_._13_._peg_._1682.
- Malonyl-acyl-carrierprotein- + isobutyryl-ACP -> CO2 + ACP + 4-methyl-3-oxo-pentanoyl-ACP in the cytosol. 2-methylpropionyl-ACP:malonyl-[acyl-carrier-protein] C-acyltransferase (decarboxylating) (EC 2.3.1.0), encoded by (1601_._13_._peg_._1680 or 1601_._13_._peg_._1735) and 1601_._13_._peg_._1684.
- CoA + 2 H+ + 14-methyl-hexa-decanoyl-ACP <-> fa12coa + ACP in the cytosol. 14-methyl-hexa-decanoyl-ACP:[acyl-carrier-protein] transferase (EC 2.3.1.0), encoded by 1601_._13_._peg_._1682.
- fa12coa + 1-anteisoheptadecanoyl-sn-glycerol 3-phosphate -> CoA + H+ + 1,2-dianteisoheptadecanoyl-sn-glycerol 3-phosphate in the cytosol. anteisoheptadecanoyl-1-acylglycerol-3-phosphate O-acyltransferase (EC 2.3.1.51), no gene assigned.
- ATP + 1,2-Dianteisoheptadecanoyl-sn-glycerol <-> ADP + 1,2-dianteisoheptadecanoyl-sn-glycerol 3-phosphate in the cytosol. anteisoheptadecanoyl-Diacylglycerol kinase (EC 2.7.1.107), encoded by 1601_._13_._peg_._1432.
- CTP + 1,2-dianteisoheptadecanoyl-sn-glycerol 3-phosphate <-> PPi + H+ + CDP-1,2-dianteisoheptadecanoylglycerol in the cytosol. anteisoheptadecanoyl-phosphatidate cytidylyltransferase (EC 2.7.7.41), encoded by 1601_._13_._peg_._1368.
- Glycerol-3-phosphate + CDP-1,2-dianteisoheptadecanoylglycerol <-> CMP + Dianteisoheptadecanoylphosphatidylglycerophosphate in the cytosol. anteisoheptadecanoyl-CDPdiacylglycerol:sn-glycerol-3-phosphate 3-phosphatidyltransferase (EC 2.7.8.5), encoded by 1601_._13_._peg_._1704.
- H2O + Dianteisoheptadecanoylphosphatidylglycerophosphate -> Phosphate + H+ + Dianteisoheptadecanoylphosphatidylglycerol in the cytosol. anteisoheptadecanoyl-Phosphatidylglycerophosphate phosphohydrolase (EC 3.1.3.27), no gene assigned.
- 2 Dianteisoheptadecanoylphosphatidylglycerol -> Glycerol + Anteisoheptadecanoylcardiolipin (B. subtilis) in the cytosol. anteisoheptadecanoyl-cardiolipin synthase, no gene assigned.
- L-Serine + CDP-1,2-dianteisoheptadecanoylglycerol -> CMP + 2 H+ + Dianteisoheptadecanoylphosphatidylserine in the cytosol. anteisoheptadecanoyl-CDPdiacylglycerol-serine O-phosphatidyltransferase (EC 2.7.8.8), no gene assigned.
- 2 H+ + Dianteisoheptadecanoylphosphatidylserine -> CO2 + Dianteisoheptadecanoylphosphatidylethanolamine in the cytosol. anteisoheptadecanoyl-phosphatidylserine decarboxylase (EC 4.1.1.65), no gene assigned.
- Glycerol-3-phosphate + fa12coa -> CoA + 1-anteisoheptadecanoyl-sn-glycerol 3-phosphate in the cytosol. anteisoheptadecanoyl-glycerol-3-phosphate O-acyltransferase (EC 2.3.1.15), no gene assigned.
- CoA + 2 H+ + 12-methyl-tetra-decanoyl-ACP <-> fa4coa + ACP in the cytosol. 12-methyl-tetra-decanoyl-ACP:[acyl-carrier-protein] transferase (EC 2.3.1.0), encoded by 1601_._13_._peg_._1682.
- CoA + 2 H+ + 12-methyl-tridecanoyl-ACP <-> fa1coa + ACP in the cytosol. 12-methyl-tridecanoyl-ACP:[acyl-carrier-protein] transferase (EC 2.3.1.0), encoded by 1601_._13_._peg_._1682.
- CoA + 2 H+ + 15-methyl-hexa-decanoyl-ACP <-> fa11coa + ACP in the cytosol. 15-methyl-hexa-decanoyl-ACP:[acyl-carrier-protein] transferase (EC 2.3.1.0), encoded by 1601_._13_._peg_._1682.
- Glycerol-3-phosphate + fa11coa -> CoA + 1-isoheptadecanoyl-sn-glycerol 3-phosphate in the cytosol. isoheptadecanoyl-glycerol-3-phosphate O-acyltransferase (EC 2.3.1.15), no gene assigned.
- fa11coa + 1-isoheptadecanoyl-sn-glycerol 3-phosphate -> CoA + H+ + 1,2-diisoheptadecanoyl-sn-glycerol 3-phosphate in the cytosol. isoheptadecanoyl-1-acylglycerol-3-phosphate O-acyltransferase (EC 2.3.1.51), no gene assigned.
- ATP + 1,2-Diisoheptadecanoyl-sn-glycerol <-> ADP + 1,2-diisoheptadecanoyl-sn-glycerol 3-phosphate in the cytosol. isoheptadecanoyl-Diacylglycerol kinase (EC 2.7.1.107), encoded by 1601_._13_._peg_._1432.
- CTP + 1,2-diisoheptadecanoyl-sn-glycerol 3-phosphate <-> PPi + H+ + CDP-1,2-diisoheptadecanoylglycerol in the cytosol. isoheptadecanoyl-phosphatidate cytidylyltransferase (EC 2.7.7.41), encoded by 1601_._13_._peg_._1368.
- Glycerol-3-phosphate + CDP-1,2-diisoheptadecanoylglycerol <-> CMP + Diisoheptadecanoylphosphatidylglycerophosphate in the cytosol. isoheptadecanoyl-CDPdiacylglycerol:sn-glycerol-3-phosphate 3-phosphatidyltransferase (EC 2.7.8.5), encoded by 1601_._13_._peg_._1704.
- H2O + Diisoheptadecanoylphosphatidylglycerophosphate -> Phosphate + H+ + Diisoheptadecanoylphosphatidylglycerol in the cytosol. isoheptadecanoyl-Phosphatidylglycerophosphate phosphohydrolase (EC 3.1.3.27), no gene assigned.
- 2 Diisoheptadecanoylphosphatidylglycerol -> Glycerol + Isoheptadecanoylcardiolipin (B. subtilis) in the cytosol. isoheptadecanoyl-cardiolipin synthase, no gene assigned.
- L-Serine + CDP-1,2-diisoheptadecanoylglycerol -> CMP + 2 H+ + Diisoheptadecanoylphosphatidylserine in the cytosol. isoheptadecanoyl-CDPdiacylglycerol-serine O-phosphatidyltransferase (EC 2.7.8.8), no gene assigned.
- 2 H+ + Diisoheptadecanoylphosphatidylserine -> CO2 + Diisoheptadecanoylphosphatidylethanolamine in the cytosol. isoheptadecanoyl-phosphatidylserine decarboxylase (EC 4.1.1.65), no gene assigned.
- CoA + 2 H+ + 14-methyl-pentadecanoyl-ACP <-> fa6coa + ACP in the cytosol. 14-methyl-pentadecanoyl-ACP:[acyl-carrier-protein] transferase (EC 2.3.1.0), encoded by 1601_._13_._peg_._1682.
- Isovaleryl-CoA + ACP <-> CoA + H+ + isovaleryl-ACP in the cytosol. 3-methylbutanoyl-CoA:[acyl-carrier-protein] transferase (EC 2.3.1.0), encoded by 1601_._13_._peg_._1682.
- Malonyl-acyl-carrierprotein- + isovaleryl-ACP -> CO2 + ACP + 5-methyl-3-oxo-hexanoyl-ACP in the cytosol. 3-methylbutanoyl-ACP:malonyl-[acyl-carrier-protein] C-acyltransferase (decarboxylating) (EC 2.3.1.0), encoded by (1601_._13_._peg_._1680 or 1601_._13_._peg_._1735) and 1601_._13_._peg_._1684.
- NADPH + H+ + 5-methyl-3-oxo-hexanoyl-ACP -> NADP + 5-methyl-3-hydroxy-hexanoyl-ACP in the cytosol. 5-methyl-3-oxo-hexanoyl-ACP:NADP+ oxidoreductase (EC 1.1.1.0), no gene assigned.
- 5-methyl-3-hydroxy-hexanoyl-ACP -> H2O + 5-methyl-trans-hex-2-enoyl-ACP in the cytosol. 5-methyl-3-hydroxy-hexanoyl-ACP hydro-lyase (EC 4.2.1.0), no gene assigned.
- NADH + H+ + 5-methyl-trans-hex-2-enoyl-ACP -> NAD + 5-methyl-hexanoyl-ACP in the cytosol. 5-methyl-trans-hex-2-enoyl-ACP:NAD+ oxidoreductase (A-specific) (EC 1.3.1.0), encoded by 1601_._13_._peg_._1690.
- Malonyl-acyl-carrierprotein- + 5-methyl-hexanoyl-ACP -> CO2 + ACP + 7-methyl-3-oxo-octanoyl-ACP in the cytosol. 5-methyl-hexanoyl-ACP:malonyl-[acyl-carrier-protein] C-acyltransferase (decarboxylating) (EC 2.3.1.0), encoded by (1601_._13_._peg_._1680 or 1601_._13_._peg_._1735) and 1601_._13_._peg_._1684.
- NADPH + H+ + 7-methyl-3-oxo-octanoyl-ACP -> NADP + 7-methyl-3-hydroxy-octanoyl-ACP in the cytosol. 7-methyl-3-oxo-octanoyl-ACP:NADP+ oxidoreductase (EC 1.1.1.0), no gene assigned.
- 7-methyl-3-hydroxy-octanoyl-ACP -> H2O + 7-methyl-trans-oct-2-enoyl-ACP in the cytosol. 7-methyl-3-hydroxy-octanoyl-ACP hydro-lyase (EC 4.2.1.0), no gene assigned.
- NADH + H+ + 7-methyl-trans-oct-2-enoyl-ACP -> NAD + 7-methyl-octanoyl-ACP in the cytosol. 7-methyl-trans-oct-2-enoyl-ACP:NAD+ oxidoreductase (A-specific) (EC 1.3.1.0), encoded by 1601_._13_._peg_._1690.
- Malonyl-acyl-carrierprotein- + 7-methyl-octanoyl-ACP -> CO2 + ACP + 9-methyl-3-oxo-decanoyl-ACP in the cytosol. 7-methyl-octanoyl-ACP:malonyl-[acyl-carrier-protein] C-acyltransferase (decarboxylating) (EC 2.3.1.0), encoded by (1601_._13_._peg_._1680 or 1601_._13_._peg_._1735) and 1601_._13_._peg_._1684.
- NADPH + H+ + 9-methyl-3-oxo-decanoyl-ACP -> NADP + 9-methyl-3-hydroxy-decanoyl-ACP in the cytosol. 9-methyl-3-oxo-decanoyl-ACP:NADP+ oxidoreductase (EC 1.1.1.0), no gene assigned.
- 9-methyl-3-hydroxy-decanoyl-ACP -> H2O + 9-methyl-trans-dec-2-enoyl-ACP in the cytosol. 9-methyl-3-hydroxy-decanoyl-ACP hydro-lyase (EC 4.2.1.0), no gene assigned.
- NADH + H+ + 9-methyl-trans-dec-2-enoyl-ACP -> NAD + 9-methyl-decanoyl-ACP in the cytosol. 9-methyl-trans-dec-2-enoyl-ACP:NAD+ oxidoreductase (A-specific) (EC 1.3.1.0), encoded by 1601_._13_._peg_._1690.
- Malonyl-acyl-carrierprotein- + 9-methyl-decanoyl-ACP -> CO2 + ACP + 11-methyl-3-oxo-dodecanoyl-ACP in the cytosol. 9-methyl-decanoyl-ACP:malonyl-[acyl-carrier-protein] C-acyltransferase (decarboxylating) (EC 2.3.1.0), encoded by (1601_._13_._peg_._1680 or 1601_._13_._peg_._1735) and 1601_._13_._peg_._1684.
- NADPH + H+ + 11-methyl-3-oxo-dodecanoyl-ACP -> NADP + 11-methyl-3-hydroxy-dodecanoyl-ACP in the cytosol. 11-methyl-3-oxo-dodecanoyl-ACP:NADP+ oxidoreductase (EC 1.1.1.0), no gene assigned.
- 11-methyl-3-hydroxy-dodecanoyl-ACP -> H2O + 11-methyl-trans-dodec-2-enoyl-ACP in the cytosol. 11-methyl-3-hydroxy-dodecanoyl-ACP hydro-lyase (EC 4.2.1.0), no gene assigned.
- NADH + H+ + 11-methyl-trans-dodec-2-enoyl-ACP -> NAD + 11-methyl-dodecanoyl-ACP in the cytosol. 11-methyl-trans-dodec-2-enoyl-ACP:NAD+ oxidoreductase (A-specific) (EC 1.3.1.0), encoded by 1601_._13_._peg_._1690.
- Malonyl-acyl-carrierprotein- + 11-methyl-dodecanoyl-ACP -> CO2 + ACP + 13-methyl-3-oxo-tetra-decanoyl-ACP in the cytosol. 11-methyl-dodecanoyl-ACP:malonyl-[acyl-carrier-protein] C-acyltransferase (decarboxylating) (EC 2.3.1.0), encoded by (1601_._13_._peg_._1680 or 1601_._13_._peg_._1735) and 1601_._13_._peg_._1684.
- NADPH + H+ + 13-methyl-3-oxo-tetra-decanoyl-ACP -> NADP + 13-methyl-3-hydroxy-tetra-decanoyl-ACP in the cytosol. 13-methyl-3-oxo-tetra-decanoyl-ACP:NADP+ oxidoreductase (EC 1.1.1.0), no gene assigned.
- 13-methyl-3-hydroxy-tetra-decanoyl-ACP -> H2O + 13-methyl-trans-tetra-dec-2-enoyl-ACP in the cytosol. 13-methyl-3-hydroxy-tetra-decanoyl-ACP hydro-lyase (EC 4.2.1.0), no gene assigned.
- NADH + H+ + 13-methyl-trans-tetra-dec-2-enoyl-ACP -> NAD + 13-methyl-tetra-decanoyl-ACP in the cytosol. 13-methyl-trans-tetra-dec-2-enoyl-ACP:NAD+ oxidoreductase (A-specific) (EC 1.3.1.0), encoded by 1601_._13_._peg_._1690.
- Malonyl-acyl-carrierprotein- + 13-methyl-tetra-decanoyl-ACP -> CO2 + ACP + 15-methyl-3-oxo-hexa-decanoyl-ACP in the cytosol. 13-methyl-tetra-decanoyl-ACP:malonyl-[acyl-carrier-protein] C-acyltransferase (decarboxylating) (EC 2.3.1.0), encoded by (1601_._13_._peg_._1680 or 1601_._13_._peg_._1735) and 1601_._13_._peg_._1684.
- NADPH + H+ + 15-methyl-3-oxo-hexa-decanoyl-ACP -> NADP + 15-methyl-3-hydroxy-hexa-decanoyl-ACP in the cytosol. 15-methyl-3-oxo-hexa-decanoyl-ACP:NADP+ oxidoreductase (EC 1.1.1.0), no gene assigned.
- 15-methyl-3-hydroxy-hexa-decanoyl-ACP -> H2O + 15-methyl-trans-hexa-dec-2-enoyl-ACP in the cytosol. 15-methyl-3-hydroxy-hexa-decanoyl-ACP hydro-lyase (EC 4.2.1.0), no gene assigned.
- NADH + H+ + 15-methyl-trans-hexa-dec-2-enoyl-ACP -> NAD + 15-methyl-hexa-decanoyl-ACP in the cytosol. 15-methyl-trans-hexa-dec-2-enoyl-ACP:NAD+ oxidoreductase (A-specific) (EC 1.3.1.0), encoded by 1601_._13_._peg_._1690.
- NADPH + H+ + 4-methyl-3-oxo-hexanoyl-ACP -> NADP + 4-methyl-3-hydroxy-hexanoyl-ACP in the cytosol. 4-methyl-3-oxo-hexanoyl-ACP:NADP+ oxidoreductase (EC 1.1.1.0), no gene assigned.
- 4-methyl-3-hydroxy-hexanoyl-ACP -> H2O + 4-methyl-trans-hex-2-enoyl-ACP in the cytosol. 4-methyl-3-hydroxy-hexanoyl-ACP hydro-lyase (EC 4.2.1.0), no gene assigned.
- NADH + H+ + 4-methyl-trans-hex-2-enoyl-ACP -> NAD + 4-methyl-hexanoyl-ACP in the cytosol. 4-methyl-trans-hex-2-enoyl-ACP:NAD+ oxidoreductase (A-specific) (EC 1.3.1.0), encoded by 1601_._13_._peg_._1690.
- Malonyl-acyl-carrierprotein- + 4-methyl-hexanoyl-ACP -> CO2 + ACP + 6-methyl-3-oxo-octanoyl-ACP in the cytosol. 4-methyl-hexanoyl-ACP:malonyl-[acyl-carrier-protein] C-acyltransferase (decarboxylating) (EC 2.3.1.0), encoded by (1601_._13_._peg_._1680 or 1601_._13_._peg_._1735) and 1601_._13_._peg_._1684.
- NADPH + H+ + 6-methyl-3-oxo-octanoyl-ACP -> NADP + 6-methyl-3-hydroxy-octanoyl-ACP in the cytosol. 6-methyl-3-oxo-octanoyl-ACP:NADP+ oxidoreductase (EC 1.1.1.0), no gene assigned.
- 6-methyl-3-hydroxy-octanoyl-ACP -> H2O + 6-methyl-trans-oct-2-enoyl-ACP in the cytosol. 6-methyl-3-hydroxy-octanoyl-ACP hydro-lyase (EC 4.2.1.0), no gene assigned.
- NADH + H+ + 6-methyl-trans-oct-2-enoyl-ACP -> NAD + 6-methyl-octanoyl-ACP in the cytosol. 6-methyl-trans-oct-2-enoyl-ACP:NAD+ oxidoreductase (A-specific) (EC 1.3.1.0), encoded by 1601_._13_._peg_._1690.
- Malonyl-acyl-carrierprotein- + 6-methyl-octanoyl-ACP -> CO2 + ACP + 8-methyl-3-oxo-decanoyl-ACP in the cytosol. 6-methyl-octanoyl-ACP:malonyl-[acyl-carrier-protein] C-acyltransferase (decarboxylating) (EC 2.3.1.0), encoded by (1601_._13_._peg_._1680 or 1601_._13_._peg_._1735) and 1601_._13_._peg_._1684.
- NADPH + H+ + 8-methyl-3-oxo-decanoyl-ACP -> NADP + 8-methyl-3-hydroxy-decanoyl-ACP in the cytosol. 8-methyl-3-oxo-decanoyl-ACP:NADP+ oxidoreductase (EC 1.1.1.0), no gene assigned.
- 8-methyl-3-hydroxy-decanoyl-ACP -> H2O + 8-methyl-trans-dec-2-enoyl-ACP in the cytosol. 8-methyl-3-hydroxy-decanoyl-ACP hydro-lyase (EC 4.2.1.0), no gene assigned.
- NADH + H+ + 8-methyl-trans-dec-2-enoyl-ACP -> NAD + 8-methyl-decanoyl-ACP in the cytosol. 8-methyl-trans-dec-2-enoyl-ACP:NAD+ oxidoreductase (A-specific) (EC 1.3.1.0), encoded by 1601_._13_._peg_._1690.
- Malonyl-acyl-carrierprotein- + 8-methyl-decanoyl-ACP -> CO2 + ACP + 10-methyl-3-oxo-dodecanoyl-ACP in the cytosol. 8-methyl-decanoyl-ACP:malonyl-[acyl-carrier-protein] C-acyltransferase (decarboxylating) (EC 2.3.1.0), encoded by (1601_._13_._peg_._1680 or 1601_._13_._peg_._1735) and 1601_._13_._peg_._1684.
- NADPH + H+ + 10-methyl-3-oxo-dodecanoyl-ACP -> NADP + 10-methyl-3-hydroxy-dodecanoyl-ACP in the cytosol. 10-methyl-3-oxo-dodecanoyl-ACP:NADP+ oxidoreductase (EC 1.1.1.0), no gene assigned.
- 10-methyl-3-hydroxy-dodecanoyl-ACP -> H2O + 10-methyl-trans-dodec-2-enoyl-ACP in the cytosol. 10-methyl-3-hydroxy-dodecanoyl-ACP hydro-lyase (EC 4.2.1.0), no gene assigned.
- NADH + H+ + 10-methyl-trans-dodec-2-enoyl-ACP -> NAD + 10-methyl-dodecanoyl-ACP in the cytosol. 10-methyl-trans-dodec-2-enoyl-ACP:NAD+ oxidoreductase (A-specific) (EC 1.3.1.0), encoded by 1601_._13_._peg_._1690.
- Malonyl-acyl-carrierprotein- + 10-methyl-dodecanoyl-ACP -> CO2 + ACP + 12-methyl-3-oxo-tetra-decanoyl-ACP in the cytosol. 10-methyl-dodecanoyl-ACP:malonyl-[acyl-carrier-protein] C-acyltransferase (decarboxylating) (EC 2.3.1.0), encoded by (1601_._13_._peg_._1680 or 1601_._13_._peg_._1735) and 1601_._13_._peg_._1684.
- NADPH + H+ + 12-methyl-3-oxo-tetra-decanoyl-ACP -> NADP + 12-methyl-3-hydroxy-tetra-decanoyl-ACP in the cytosol. 12-methyl-3-oxo-tetra-decanoyl-ACP:NADP+ oxidoreductase (EC 1.1.1.0), no gene assigned.
- 12-methyl-3-hydroxy-tetra-decanoyl-ACP -> H2O + 12-methyl-trans-tetra-dec-2-enoyl-ACP in the cytosol. 12-methyl-3-hydroxy-tetra-decanoyl-ACP hydro-lyase (EC 4.2.1.0), no gene assigned.
- NADH + H+ + 12-methyl-trans-tetra-dec-2-enoyl-ACP -> NAD + 12-methyl-tetra-decanoyl-ACP in the cytosol. 12-methyl-trans-tetra-dec-2-enoyl-ACP:NAD+ oxidoreductase (A-specific) (EC 1.3.1.0), encoded by 1601_._13_._peg_._1690.
- Malonyl-acyl-carrierprotein- + 12-methyl-tetra-decanoyl-ACP -> CO2 + ACP + 14-methyl-3-oxo-hexa-decanoyl-ACP in the cytosol. 12-methyl-tetra-decanoyl-ACP:malonyl-[acyl-carrier-protein] C-acyltransferase (decarboxylating) (EC 2.3.1.0), encoded by (1601_._13_._peg_._1680 or 1601_._13_._peg_._1735) and 1601_._13_._peg_._1684.
- NADPH + H+ + 14-methyl-3-oxo-hexa-decanoyl-ACP -> NADP + 14-methyl-3-hydroxy-hexa-decanoyl-ACP in the cytosol. 14-methyl-3-oxo-hexa-decanoyl-ACP:NADP+ oxidoreductase (EC 1.1.1.0), no gene assigned.
- 14-methyl-3-hydroxy-hexa-decanoyl-ACP -> H2O + 14-methyl-trans-hexa-dec-2-enoyl-ACP in the cytosol. 14-methyl-3-hydroxy-hexa-decanoyl-ACP hydro-lyase (EC 4.2.1.0), no gene assigned.
- NADH + H+ + 14-methyl-trans-hexa-dec-2-enoyl-ACP -> NAD + 14-methyl-hexa-decanoyl-ACP in the cytosol. 14-methyl-trans-hexa-dec-2-enoyl-ACP:NAD+ oxidoreductase (A-specific) (EC 1.3.1.0), encoded by 1601_._13_._peg_._1690.
- -> DNA replication in the cytosol. DNA replication, encoded by 1601_._13_._peg_._1644 and 1601_._13_._peg_._1851 and 1601_._13_._peg_._1897 and 1601_._13_._peg_._1898 and 1601_._13_._peg_._1901 and 1601_._13_._peg_._1902 and 1601_._13_._peg_._1904 and 1601_._13_._peg_._2104 and 1601_._13_._peg_._2113 and 1601_._13_._peg_._2114 and 1601_._13_._peg_._2131 and 1601_._13_._peg_._2137 and 1601_._13_._peg_._267 and 1601_._13_._peg_._342 and 1601_._13_._peg_._343 and 1601_._13_._peg_._361 and 1601_._13_._peg_._504 and 1601_._13_._peg_._519 and 1601_._13_._peg_._555.
- Succinylbenzoyl-CoA -> CoA + 1-4-Dihydroxy-2-naphthoate in the cytosol. O-Succinylbenzoyl-CoA 1,4-dihydroxy-2-naphthoate-lyase (EC 4.1.3.36), encoded by 1601_._13_._peg_._1781.
- ATP + H+ + ribose-5-phosphate <-> ADP + Ribose 1,5-bisphosphate in the cytosol. ATP:D-ribose-5-phosphate 1-phosphotransferase (EC 2.7.1.18), encoded by 1601_._13_._peg_._17.
- CMP-N-acetylneuraminate + GT1a <-> CMP + H+ + GQ1 in the cytosol. rxn03463 (EC 2.4.99.8), encoded by 1601_._13_._peg_._237.
- H2O + LACT <-> D-Glucose + Galactose in the cytosol. Lactose galactohydrolase (EC 3.2.1.108, 3.2.1.23), encoded by 1601_._13_._peg_._401 or 1601_._13_._peg_._401.
- H2O + Maltopentaose <-> D-Glucose + Maltotetraose in the cytosol. Maltodextrin glucosidase (maltopentaose), encoded by 1601_._13_._peg_._661.
- H2O + Maltohexaose <-> D-Glucose + Maltopentaose in the cytosol. Maltodextrin glucosidase (maltohexaose), encoded by 1601_._13_._peg_._661.
- H2O + Maltotetraose <-> D-Glucose + Amylotriose in the cytosol. Maltodextrin glucosidase (maltotetraose), encoded by 1601_._13_._peg_._661.
- D-Glucose <-> D-Fructose in the cytosol. D-glucose aldose-ketose-isomerase (EC 5.3.1.5), encoded by 1601_._13_._peg_._1226.
- ATP + D-Fructose <-> ADP + H+ + D-fructose-6-phosphate in the cytosol. ATP:D-fructose 6-phosphotransferase (EC 2.7.1.1, 2.7.1.4), encoded by 1601_._13_._peg_._1660.
- ITP + D-fructose-6-phosphate <-> H+ + IDP + D-fructose-1,6-bisphosphate in the cytosol. ITP:D-fructose-6-phosphate 1-phosphotransferase (EC 2.7.1.11), encoded by 1601_._13_._peg_._172 or 1601_._13_._peg_._915.
- UTP + D-fructose-6-phosphate <-> UDP + H+ + D-fructose-1,6-bisphosphate in the cytosol. UTP:D-fructose-6-phosphate 1-phosphotransferase (EC 2.7.1.11), encoded by 1601_._13_._peg_._172 or 1601_._13_._peg_._915.
- ADP + D-fructose-6-phosphate <-> AMP + 2 H+ + D-fructose-1,6-bisphosphate in the cytosol. ADP:D-fructose-6-phosphate 1-phosphotransferase (EC 2.7.1.146), encoded by 1601_._13_._peg_._1030 or 1601_._13_._peg_._837.
- CTP + D-fructose-6-phosphate <-> H+ + CDP + D-fructose-1,6-bisphosphate in the cytosol. CTP:D-fructose-6-phosphate 1-phosphotransferase (EC 2.7.1.11), encoded by 1601_._13_._peg_._172 or 1601_._13_._peg_._915.
- NAD + D-mannitol-1-phosphate <-> NADH + H+ + D-fructose-6-phosphate in the cytosol. D-Mannitol-1-phosphate:NAD+ 5-oxidoreductase (EC 1.1.1.17), encoded by 1601_._13_._peg_._2179 or 1601_._13_._peg_._2179.
- D-mannose-6-phosphate <-> D-fructose-6-phosphate in the cytosol. D-mannose-6-phosphate aldose-ketose-isomerase (EC 5.3.1.8), encoded by 1601_._13_._peg_._22.
- D-glucose-6-phosphate <-> D-fructose-6-phosphate in the cytosol. D-glucose-6-phosphate aldose-ketose-isomerase (EC 5.3.1.9), encoded by 1601_._13_._peg_._1226.
- H2O + D-Fructose 2,6-bisphosphate <-> Phosphate + 2 H+ + D-fructose-6-phosphate in the cytosol. beta-D-fructose-2,6-bisphosphate 2-phosphohydrolase (EC 3.1.3.46), encoded by 1601_._13_._peg_._1813.
- H2O + Maltoheptaose <-> D-Glucose + Maltohexaose in the cytosol. Maltodextrin glucosidase (maltoheptaose), encoded by 1601_._13_._peg_._661.
- H2O + GA1 <-> Galactose + GA2 in the cytosol. Gal-beta1->3GalNAc-beta1->4Gal-beta1->4Glc-beta1->1'Cer galactohydrolase (EC 3.2.1.23), encoded by 1601_._13_._peg_._401.
- ATP + Nucleoside phosphate <-> ADP + NDP in the cytosol. ATP:nucleoside-phosphate phosphotransferase (EC 2.7.4.4), encoded by 1601_._13_._peg_._522.
- 24 ATP + 24 D-Alanine + Myristoyllipoteichoic acid (n=24), linked, unsubstituted -> 24 PPi + 24 AMP + 50 H+ + Myristoyllipoteichoic acid (n=24), linked, D-alanine substituted in the cytosol. myristoyl-lipoteichoic acid synthesis (n=24), unlinked, D-alanine substituted, encoded by 1601_._13_._peg_._1713.
- ATP + 1,2-Diacyl-sn-glycerol ditetradec-7-enoyl <-> ADP + 1,2-ditetradec-7-enoyl-sn-glycerol 3-phosphate in the cytosol. diacylglycerol kinase (n-C14:1) (EC 2.7.1.107), encoded by 1601_._13_._peg_._1432.
- CTP + 1,2-ditetradec-7-enoyl-sn-glycerol 3-phosphate <-> PPi + H+ + CDP-1,2-ditetradec-7-enoylglycerol in the cytosol. CDP-diacylglycerol synthetase (n-C14:1) (EC 2.7.7.41), encoded by 1601_._13_._peg_._1368.
- Glycerol-3-phosphate + CDP-1,2-ditetradec-7-enoylglycerol <-> CMP + Phosphatidylglycerophosphate ditetradec-7-enoyl in the cytosol. Phosphatidylglycerol synthase (n-C14:1) (EC 2.7.8.5), encoded by 1601_._13_._peg_._1704.
- H2S2O3 + O-Acetyl-L-serine + trdrd -> Acetate + H+ + Sulfite + L-Cysteine + trdox in the cytosol. O3-acetyl-L-serine:thiosulfate 2-amino-2-carboxyethyltransferase (reducing, L-cysteine-forming) (EC 2.5.1.47, 2.5.1.49), encoded by 1601_._13_._peg_._640.